Biosynthesis of various plant secondary metabolites - Microbacterium sp. SGAir0570
KEGG pathway mics00999
Organism: Microbacterium sp. SGAir0570 (Prokaryotes > Bacteria > Actinomycetota > Microbacterium)
Projected from a reference pathway through KEGG orthologs, so not all of it need apply to this organism.
Class: Metabolism > Biosynthesis of other secondary metabolites

Reactions:
* L-Methionine => S-Adenosyl-L-methionine. Orthophosphate + Diphosphate + S-Adenosyl-L-methionine <=> ATP + L-Methionine + H2O (R00177, EC 2.5.1.6). Catalysed by S-adenosylmethionine synthetase: C1N74_08680.
* cis-beta-D-Glucosyl-2-hydroxycinnamate => cis-2-Hydroxycinnamate. cis-beta-D-Glucosyl-2-hydroxycinnamate + H2O <=> cis-2-Hydroxycinnamate + D-Glucose (R04998, EC 3.2.1.21). Catalysed by beta-glucosidase: C1N74_02630, C1N74_04960; beta-glucosidase: C1N74_00930.
